One subsystem of Path2Models BMID000000141511, a genome-scale metabolic model of Lactococcus lactis subsp. cremoris (strain MG1363): 21 reactions and 20 genes.
The model assigns no subsystems; reactions are grouped by the KEGG pathway of their KEGG reaction, so a group may be only a fragment of its pathway. Arrows are two-way because the pipeline did not curate directions.

1. D-fructose-1,6-bisphosphate D-glyceraldehyde-3-phosphate-lyase (glycerone-phosphate-forming), EC 4.1.2.13
   D-fructofuranose 1,6-bisphosphate(4-) <=> D-glyceraldehyde 3-phosphate + glycerone phosphate  (intracellular)
   Genes: llmg_2167

2. 2-dehydro-3-deoxy-D-gluconate-6-phosphate D-glyceraldehyde-3-phosphate-lyase, EC 4.1.2.-, 4.1.2.14
   pyruvate + D-glyceraldehyde 3-phosphate <=> 2-dehydro-3-deoxy-6-phosphonato-D-gluconate(3-)  (intracellular)
   Genes: llmg_0864

3. 2-deoxy-D-ribose-5-phosphate acetaldehyde-lyase (D-glyceraldehyde-3-phosphate-forming), EC 4.1.2.4
   D-glyceraldehyde 3-phosphate + acetaldehyde <=> 2-deoxy-D-ribofuranose 5-phosphate(2-)  (intracellular)
   Genes: llmg_1062

4. R02750, EC 2.7.1.15
   H(+) + 2-deoxy-D-ribofuranose 5-phosphate(2-) + ADP <=> ATP + Deoxyribose  (intracellular)
   Genes: llmg_0785

5. 2-deoxy-D-ribose 1-phosphate 1,5-phosphomutase, EC 5.4.2.7
   2-deoxy-alpha-D-ribose 1-phosphate(2-) <=> 2-deoxy-D-ribofuranose 5-phosphate(2-)  (intracellular)
   Genes: llmg_1601

6. Sedoheptulose-7-phosphate:D-glyceraldehyde-3-phosphate glycolaldehyde transferase, EC 2.2.1.1
   sedoheptulose 7-phosphate(2-) + D-glyceraldehyde 3-phosphate <=> D-xylulose 5-phosphate(2-) + D-ribose 5-phosphate  (intracellular)
   Genes: llmg_0868

7. ATP:D-ribose-5-phosphate diphosphotransferase, EC 2.7.6.1
   H(+) + AMP + 5-phosphoribosyl diphosphate <=> ATP + D-ribose 5-phosphate  (intracellular)
   Genes: llmg_1743 or llmg_2046

8. D-Ribose 1,5-phosphomutase, EC 5.4.2.2, 5.4.2.7
   alpha-D-ribose 1-phosphate(2-) <=> D-ribose 5-phosphate  (intracellular)
   Genes: llmg_1601

9. ATP:D-ribose 5-phosphotransferase, EC 2.7.1.15
   H(+) + ADP + D-ribose 5-phosphate <=> ATP + beta-D-ribose  (intracellular)
   Genes: llmg_0785

10. D-ribose-5-phosphate aldose-ketose-isomerase, EC 5.3.1.20, 5.3.1.6
   D-ribulose 5-phosphate(2-) <=> D-ribose 5-phosphate  (intracellular)
   Genes: llmg_0958 or llmg_2511

11. D-Ribulose-5-phosphate 3-epimerase, EC 5.1.3.1
   D-xylulose 5-phosphate(2-) <=> D-ribulose 5-phosphate(2-)  (intracellular)
   Genes: llmg_0957 or llmg_2190

12. 6-phospho-D-gluconate:NADP+ 2-oxidoreductase (decarboxylating), EC 1.1.1.-, 1.1.1.44
   CO(2) + D-ribulose 5-phosphate(2-) + NADPH <=> 6-phosphonatooxy-D-gluconate + NADP(+)  (intracellular)
   Genes: llmg_0586 or llmg_2469

13. 6-Phospho-D-glucono-1,5-lactone lactonohydrolase, EC 3.1.1.31
   H2O + 6-O-phosphono-D-glucono-1,5-lactone <=> H(+) + 6-phosphonatooxy-D-gluconate  (intracellular)
   Genes: llmg_2431

14. ATP:D-Gluconate 6-phosphotransferase, EC 2.7.1.12
   H(+) + 6-phosphonatooxy-D-gluconate + ADP <=> ATP + D-gluconate  (intracellular)
   Genes: llmg_2468

15. D-glucose-6-phosphate:NADP+ 1-oxidoreductase, EC 1.1.1.49
   H(+) + 6-O-phosphono-D-glucono-1,5-lactone + NADPH <=> NADP(+) + beta-D-glucose 6-phosphate(2-)  (intracellular)
   Genes: llmg_2499

16. alpha-D-Glucose 6-phosphate ketol-isomerase, EC 5.1.3.15, 5.3.1.9
   alpha-D-glucose 6-phosphate(2-) <=> beta-D-glucose 6-phosphate(2-)  (intracellular)
   Genes: llmg_2448

17. D-Fructose 6-phosphate:D-glyceraldehyde-3-phosphate glycolaldehyde transferase, EC 2.2.1.1
   D-xylulose 5-phosphate(2-) + D-erythrose 4-phosphate(2-) <=> D-glyceraldehyde 3-phosphate + beta-D-fructofuranose 6-phosphate(2-)  (intracellular)
   Genes: llmg_0868

18. ATP:D-fructose-6-phosphate 1-phosphotransferase, EC 2.7.1.11
   H(+) + D-fructofuranose 1,6-bisphosphate(4-) + ADP <=> ATP + beta-D-fructofuranose 6-phosphate(2-)  (intracellular)
   Genes: llmg_1118 or llmg_0264

19. D-Fructose-1,6-bisphosphate 1-phosphohydrolase, EC 3.1.3.11
   H2O + D-fructofuranose 1,6-bisphosphate(4-) <=> beta-D-fructofuranose 6-phosphate(2-) + phosphate  (intracellular)
   Genes: llmg_0264 or llmg_1118

20. alpha-D-Glucose 6-phosphate ketol-isomerase, EC 5.3.1.9
   beta-D-fructofuranose 6-phosphate(2-) <=> alpha-D-glucose 6-phosphate(2-)  (intracellular)
   Genes: llmg_2448

21. ADP:D-fructose-6-phosphate 1-phosphotransferase, EC 2.7.1.146
   H(+) + AMP + D-fructofuranose 1,6-bisphosphate(4-) <=> ADP + beta-D-fructofuranose 6-phosphate(2-)  (intracellular)
   Genes: llmg_0264 or llmg_1118

Subsystem: Pentose phosphate pathway